Biotin metabolism in Staphylococcus aureus M0660
Subsystem of AGORA2 Staphylococcus aureus M0660, a genome-scale metabolic model of Staphylococcus aureus M0660, version 2.01. It holds 4 reactions and 5 genes.

1. 8-amino-7-oxononanoate synthase (AOXSr), EC 2.3.1.47
   L-alanine + H+ + Pimeloyl-CoA ⇌ 8-Amino-7-oxononanoate + CO2 + CoA  (cytosol)

2. adenosylmethionine-8-amino-7-oxononanoate transaminase (AMAOTr), EC 2.6.1.62
   8-Amino-7-oxononanoate + S-Adenosyl-L-methionine ⇌ S-Adenosyl-4-methylthio-2-oxobutanoate + 7,8-Diaminononanoate  (cytosol)
   Genes: 1213722.3.262.peg

3. biotin-carboxyl-carrier-protein:carbon-dioxide ligase (ADP-forming) (BTNCLi)
   Holocarboxylase (biotin covalent bound to Lys residue of apoC) + ATP + Bicarbonate → ADP + Carboxybiotin-carboxyl-carrier protein + H+ + phosphate  (cytosol)
   Genes: B458_RS10225 and unknown gene and B458_RS09610 and B458_RS10230

4. Biotin synthase (BTS4), EC 2.8.1.6
   S-Adenosyl-L-methionine + Dethiobiotin + Sulfur → Biotin + 5-Deoxyadenosine + H+ + L-methionine  (cytosol)
   Genes: 1213722.3.261.peg

Genes: 1213722.3.262.peg, B458_RS10225, B458_RS09610, B458_RS10230, 1213722.3.261.peg